SynechocystisPCC6803 (Computational-Biology-Aachen/synechocystis-photosynthesis-2024): genome-scale metabolic model of Synechocystis sp. PCC 6803
File pcbi.1003081.s002.xml in the GitHub repository Computational-Biology-Aachen/synechocystis-photosynthesis-2024.

The model has 759 reactions, 600 metabolites and 691 genes. Metabolites by compartment: cytosol 512, extracellular space 36, thylakoid membrane 24, carboxysome 9, cytoplasmic membrane 9, periplasmatic space 5, thylakoid lumen 5.
The model file names no subsystems; reactions are grouped by the subsystem or pathway that their identifiers have in BiGG, VMH, KEGG or MetaCyc, so a group may be only a fragment of its pathway.

Subsystems (reactions, genes):
- Reactions with no subsystem: 653, 549
- Transport: 106, 206